One subsystem of 1357994.3 (emmamglass/Bacterial_Pathogens_GENRE_Database), a genome-scale metabolic model of Campylobacter jejuni subsp. jejuni 00-2425: 6 reactions and 9 genes.
The model file names no subsystems; reactions are grouped by the subsystem or pathway that their identifiers have in BiGG, VMH, KEGG or MetaCyc, so a group may be only a fragment of its pathway.
Identifiers like cje:Cj0485 are KEGG genes, often of other species, which seem to stand in for this genome's matching genes.

- L-Fucose + NAD <-> L-Fucono-1,5-lactone + NADH + H+ in the cytosol. L-fucose:NAD+ 1-oxidoreductase (EC 1.1.1.122), encoded by cje:Cj0485.
- D-Mannose1-phosphate + GTP -> GDP-mannose + PPi in the cytosol. Mannose-1-Phosphate Guanylyltransferase (EC 2.7.7.13), encoded by ful:C4N20_04100 or nmr:Nmar_0541.
- D-Allose 6-phosphate <-> Allulose 6-phosphate in the cytosol. D-Allose-6-Phosphate Aldose-Ketose-Isomerase (EC 5.3.1.-), encoded by cje:Cj0925 or pcay:FRD00_24375 or twi:Thewi_0157.
- D-fructose-1-phosphate <-> D-Glyceraldehyde + Glycerone-phosphate in the cytosol. D-Fructose 1-phosphate D-glyceraldehyde-3-phosphate-lyase (EC 4.1.2.13), encoded by cje:Cj0597.
- D-Mannose1-phosphate <-> D-mannose-6-phosphate in the cytosol. D-Mannose 6-phosphate 1,6-phosphomutase (EC 5.4.2.8), encoded by cje:Cj1407c.
- GDP-4-dehydro-D-rhamnose + NADPH + H+ <-> GDP-L-fucose + NADP in the cytosol. GDP-L-fucose synthase (EC 1.1.1.271), encoded by cje:Cj1428c.

Subsystem: Fructose and mannose metabolism